Haemophilus influenzae Rd KW20 SEED model (ModelSEED/ProjectNotebooks): Reactions with no subsystem (part 4 of 4)
Organism: Haemophilus influenzae Rd KW20
639 reactions and 315 genes.

488. xylose isomerase (rxn00223), EC 5.3.1.5
   D-Glucose ⇌ D-Fructose  (cytosol)
   Genes: peg.1068

489. deoxyinosine transport in via proton symport (rxn09687)
   H+ [extracellular] + Deoxyinosine [extracellular] ⇌ H+ [cytosol] + Deoxyinosine [cytosol]
   Genes: peg.490

490. INSt2r (rxn05316)
   H+ [extracellular] + Inosine [extracellular] ⇌ H+ [cytosol] + Inosine [cytosol]
   Genes: peg.490

491. cytochrome oxidase bo3 (ubiquinol-8: 2.5 protons) (rxn10113)
   0.5 O2 [cytosol] + 2.5 H+ [cytosol] + Ubiquinol-8 [cytosol] → H2O [cytosol] + 2.5 H+ [extracellular] + Ubiquinone-8 [cytosol]
   Genes: (peg.1032 and peg.1033) or (peg.1109 and peg.1110)

492. L-tryptophan transport in via proton symport (rxn05663), EC 2.A.3.1.-
   L-Tryptophan [extracellular] + H+ [extracellular] ⇌ L-Tryptophan [cytosol] + H+ [cytosol]
   Genes: peg.269

493. Orthophosphate-ABC transport (rxn05145), EC 3.6.3.27, 3.A.1.7.-, 7.3.2.1
   H2O [cytosol] + ATP [cytosol] + Phosphate [extracellular] ⇌ ADP [cytosol] + 2 Phosphate [cytosol] + H+ [cytosol]
   Genes: peg.1318 and peg.1319

494. Pantothenate sodium symporter (rxn10180)
   PAN [extracellular] + Na+ [extracellular] ⇌ PAN [cytosol] + Na+ [cytosol]
   Genes: peg.941

495. 3-Oxooctodecanoyl-ACP:malonyl-[acyl-carrier-protein] C-acyltransferase (decarboxylating) (rxn05460), EC 2.3.1.0
   H+ + hexadecanoyl-acp + Malonyl-acyl-carrierprotein- → CO2 + ACP + 3-Oxooctodecanoyl-ACP  (cytosol)
   Genes: peg.148

496. 3-Hydroxyoctodecanoyl-ACP:NADP+ oxidoreductase (rxn05461), EC 1.1.1.0
   NADPH + H+ + 3-Oxooctodecanoyl-ACP ⇌ NADP + 3-Hydroxyoctodecanoyl-ACP  (cytosol)
   Genes: peg.146

497. trans-Octodec-2-enoyl-ACP hydro-lyase (rxn05462), EC 4.2.1.0
   3-Hydroxyoctodecanoyl-ACP ⇌ H2O + trans-Octodec-2-enoyl-ACP  (cytosol)
   Genes: peg.1021

498. trans-Octodec-2-enoyl-ACP:NAD+ oxidoreductase (A-specific) (rxn05464), EC 1.3.1.0
   NADH + H+ + trans-Octodec-2-enoyl-ACP → NAD + Octodecanoyl-ACP  (cytosol)
   Genes: peg.1646

499. Proton sodium antiport (rxn05209)
   H+ [cytosol] + Na+ [extracellular] ⇌ H+ [extracellular] + Na+ [cytosol]
   Genes: (peg.1064 and peg.1506) or (peg.1064 and peg.401)

500. Dipeptide transport via ABC system (gly-met) (rxn05535), EC 3.6.3.23, 3.A.1.5.-
   H2O [cytosol] + ATP [cytosol] + Gly-Met [extracellular] → ADP [cytosol] + Phosphate [cytosol] + H+ [cytosol] + Gly-Met [cytosol]
   Genes: (peg.1076 and peg.1077 and peg.1078 and peg.1079 and peg.1080) or (peg.1131 and peg.1132 and peg.1133 and peg.1134)

501. Uracil ion-coupled transport (rxn05197), EC 2.A.40.-.-
   H+ [extracellular] + Uracil [extracellular] ⇌ H+ [cytosol] + Uracil [cytosol]
   Genes: peg.1173

502. Gly-Try ABC transporters (rxn12851), EC 3.A.1.5.-
   H2O [cytosol] + ATP [cytosol] + Gly-Tyr [extracellular] → ADP [cytosol] + Phosphate [cytosol] + Gly-Tyr [cytosol]
   Genes: (peg.1076 and peg.1077 and peg.1078 and peg.1079 and peg.1080) or (peg.1131 and peg.1132 and peg.1133 and peg.1134)

503. Sulfate-ABC transport (rxn05153), EC 3.6.3.25
   H2O [cytosol] + ATP [cytosol] + Sulfate [extracellular] → ADP [cytosol] + Phosphate [cytosol] + Sulfate [cytosol] + H+ [cytosol]
   Genes: peg.1059

504. sulfate transport in via proton symport (rxn05651), EC 2.A.53.-.-
   Sulfate [extracellular] + H+ [extracellular] ⇌ Sulfate [cytosol] + H+ [cytosol]
   Genes: UNIVERSAL

505. mRNA synthesis (rxn05295)
   0.7706 ATP + 0.9496 GTP + 0.5853 CTP + 0.6331 UTP ⇌ 2.9386 PPi + mRNA  (cytosol)
   Genes: peg.1223 and peg.13 and peg.1522 and peg.163 and peg.192 and peg.485 and peg.486 and peg.504 and peg.734 and peg.771 and peg.964

506. UDP-N-acetyl-D-glucosamine 4-epimerase (rxn00295), EC 5.1.3.7
   UDP-N-acetylglucosamine ⇌ UDP-N-acetyl-D-galactosamine  (cytosol)
   Genes: peg.328

507. DADNt2 (rxn05317)
   H+ [extracellular] + Deoxyadenosine [extracellular] ⇌ H+ [cytosol] + Deoxyadenosine [cytosol]
   Genes: peg.490

508. Cytidine ion-coupled transport (rxn05198)
   H+ [extracellular] + Cytidine [extracellular] ⇌ H+ [cytosol] + Cytidine [cytosol]
   Genes: peg.490

509. GTP:cytidine 5'-phosphotransferase (rxn00369), EC 2.7.1.48
   GTP + Cytidine ⇌ GDP + CMP  (cytosol)
   Genes: peg.123

510. UTP:cytidine 5'-phosphotransferase (rxn00368), EC 2.7.1.48
   UTP + Cytidine ⇌ UDP + CMP  (cytosol)
   Genes: peg.123

511. ATP:cytidine 5'-phosphotransferase (rxn00365), EC 2.7.1.48
   ATP + Cytidine ⇌ ADP + CMP  (cytosol)
   Genes: peg.123

512. FACOAL140(ISO) (rxn05247), EC 6.2.1.3
   ATP + CoA + H+ + fa1 → PPi + AMP + fa1coa  (cytosol)
   Genes: peg.2 or peg.364

513. 3-phenylpropionate transport via proton symport, reversible (rxn10133)
   H+ [extracellular] + Phenylpropanoate [extracellular] ⇌ H+ [cytosol] + Phenylpropanoate [cytosol]
   Genes: peg.290

514. deoxyguanosine transport in via proton symport (rxn09688)
   H+ [extracellular] + Deoxyguanosine [extracellular] ⇌ H+ [cytosol] + Deoxyguanosine [cytosol]
   Genes: peg.490

515. Dipeptide transport via ABC system (ala-his) (rxn05543), EC 3.6.3.23, 3.A.1.5.-
   H2O [cytosol] + ATP [cytosol] + Ala-His [extracellular] → ADP [cytosol] + Phosphate [cytosol] + H+ [cytosol] + Ala-His [cytosol]
   Genes: (peg.1076 and peg.1077 and peg.1078 and peg.1079 and peg.1080) or (peg.1131 and peg.1132 and peg.1133 and peg.1134)

516. chlorideion transport out via diffusion (rxn10473)
   Cl- [extracellular] ⇌ Cl- [cytosol]
   Genes: peg.603

517. NADH dehydrogenase (ubiquinone-8 ) (rxn08975), EC 1.6.5.3
   NADH + H+ + Ubiquinone-8 → NAD + Ubiquinol-8  (cytosol)
   Genes: peg.715

518. anteisopentadecanoyl-lipoteichoic acid synthesis (n=24), linked, N-acetylglucosamine substituted (rxn10314), EC 2.7.8.-
   24 UDP-N-acetylglucosamine + Anteisopentadecanoyllipoteichoic acid (n=24), linked, unsubstituted ⇌ 24 UDP + Anteisopentadecanoyllipoteichoic acid (n=24), linked, N-acetyl-D-glucosamine  (cytosol)
   Genes: peg.1629

519. Dipeptide transport via ABC system (gly-glu) (rxn05534)
   H2O [cytosol] + ATP [cytosol] + gly-glu-L [extracellular] → ADP [cytosol] + Phosphate [cytosol] + H+ [cytosol] + gly-glu-L [cytosol]
   Genes: (peg.1076 and peg.1077 and peg.1078 and peg.1079 and peg.1080) or (peg.1131 and peg.1132 and peg.1133 and peg.1134)

520. Spermidine-ABC transport (rxn05175), EC 3.6.3.31
   H2O [cytosol] + ATP [cytosol] + Spermidine [extracellular] → ADP [cytosol] + Phosphate [cytosol] + H+ [cytosol] + Spermidine [cytosol]
   Genes: (peg.1280 and peg.1281 and peg.1282 and peg.1283) or peg.469

521. acetoacetate transport via proton symport (rxn05484)
   H+ [extracellular] + Acetoacetate [extracellular] ⇌ H+ [cytosol] + Acetoacetate [cytosol]
   Genes: peg.740

522. (R)-3-Hydroxybutanoate:NAD+ oxidoreductase (rxn00992), EC 1.1.1.30
   NAD + (R)-3-Hydroxybutanoate ⇌ NADH + H+ + Acetoacetate  (cytosol)
   Genes: peg.974

523. Acetoacetyl-CoA:acetate CoA-transferase (rxn00990), EC 2.8.3.8
   Acetate + Acetoacetyl-CoA ⇌ Acetyl-CoA + Acetoacetate  (cytosol)
   Genes: peg.741 and peg.742

524. D-Xylose-ABC transport (rxn05167)
   H2O [cytosol] + ATP [cytosol] + Xylose [extracellular] → ADP [cytosol] + Phosphate [cytosol] + H+ [cytosol] + Xylose [cytosol]
   Genes: peg.1065 and peg.1066 and peg.1067

525. formate transport in via proton symport (rxn05559)
   Formate [extracellular] + H+ [extracellular] ⇌ Formate [cytosol] + H+ [cytosol]
   Genes: peg.170

526. formate dehydrogenase (quinone-8: 2 protons) (rxn10114), EC 1.2.2.1
   Formate [cytosol] + 3 H+ [cytosol] + Ubiquinone-8 [cytosol] → CO2 [cytosol] + 2 H+ [extracellular] + Ubiquinol-8 [cytosol]
   Genes: peg.1659 and peg.6

527. Gly-Leu ABC transporters (rxn12849), EC 3.A.1.5.-
   H2O [cytosol] + ATP [cytosol] + Gly-Leu [extracellular] → ADP [cytosol] + Phosphate [cytosol] + Gly-Leu [cytosol]
   Genes: (peg.1076 and peg.1077 and peg.1078 and peg.1079 and peg.1080) or (peg.1131 and peg.1132 and peg.1133 and peg.1134)

528. Urea-1-carboxylate amidohydrolase (rxn00002), EC 3.5.1.54
   H2O + 3 H+ + Allophanate → 2 CO2 + 2 NH3  (cytosol)
   Genes: peg.1642 and peg.1643

529. Na+:proline symport (rxn05221)
   L-Proline [extracellular] + Na+ [extracellular] ⇌ L-Proline [cytosol] + Na+ [cytosol]
   Genes: peg.1288

530. butanoate transport in via proton symport (rxn05683)
   H+ [extracellular] + Butyrate [extracellular] ⇌ H+ [cytosol] + Butyrate [cytosol]
   Genes: peg.740

531. Superoxide:superoxide oxidoreductase (rxn00206), EC 1.15.1.1
   2 O2- → O2 + H2O2  (cytosol)
   Genes: peg.1045

532. Manganese-ABC transport (rxn05149), EC 3.6.3.35, 3.A.1.15.-, 7.2.2.c
   H2O [cytosol] + ATP [cytosol] + Mn2+ [extracellular] → ADP [cytosol] + Phosphate [cytosol] + Mn2+ [cytosol] + H+ [cytosol]
   Genes: peg.334 and peg.335 and peg.336 and peg.337

533. molybdate transport via ABC system (rxn05619), EC 3.6.3.29, 3.A.1.8.-
   H2O [cytosol] + ATP [cytosol] + Molybdate [extracellular] → ADP [cytosol] + Phosphate [cytosol] + H+ [cytosol] + Molybdate [cytosol]
   Genes: peg.1604 and peg.1605 and peg.1606

534. ADNt2r (rxn05318)
   H+ [extracellular] + Adenosine [extracellular] ⇌ H+ [cytosol] + Adenosine [cytosol]
   Genes: peg.490

535. cobalt transport in/out via permease (no H+) (rxn10474)
   Co2+ [extracellular] → Co2+ [cytosol]
   Genes: peg.997

536. Dipeptide transport via ABC system (ala-asp) (rxn05533), EC 3.6.3.23, 3.A.1.5.-
   H2O [cytosol] + ATP [cytosol] + ala-L-asp-L [extracellular] → ADP [cytosol] + Phosphate [cytosol] + H+ [cytosol] + ala-L-asp-L [cytosol]
   Genes: (peg.1076 and peg.1077 and peg.1078 and peg.1079 and peg.1080) or (peg.1131 and peg.1132 and peg.1133 and peg.1134)

537. Zinc-ABC transport (rxn05150), EC 3.A.1.15.-, 7.2.2.s
   H2O [cytosol] + ATP [cytosol] + Zn2+ [extracellular] → ADP [cytosol] + Phosphate [cytosol] + Zn2+ [cytosol] + H+ [cytosol]
   Genes: peg.113 and peg.382 and peg.383

538. Uridine ion-coupled transport (rxn05199)
   H+ [extracellular] + Uridine [extracellular] ⇌ H+ [cytosol] + Uridine [cytosol]
   Genes: peg.490

539. isohexadecanoyl-lipoteichoic acid synthesis (n=24), linked, N-acetylglucosamine substituted (rxn10315), EC 2.7.8.-
   24 UDP-N-acetylglucosamine + Isohexadecanoyllipoteichoic acid (n=24), linked, unsubstituted ⇌ 24 UDP + Isohexadecanoyllipoteichoic acid (n=24), linked, N-acetyl-D-glucosamine  (cytosol)
   Genes: peg.1629

540. stearoyl-lipoteichoic acid synthesis (n=24), linked, N-acetylglucosamine substituted (rxn10309), EC 2.7.8.-
   24 UDP-N-acetylglucosamine + Stearoyllipoteichoic acid (n=24), linked, unsubstituted ⇌ 24 UDP + Stearoyllipoteichoic acid (n=24), linked, N-acetyl-D-glucosamine  (cytosol)
   Genes: peg.1629

541. FACOAL160(ISO) (rxn05250), EC 6.2.1.3
   ATP + CoA + H+ + fa6 → PPi + AMP + fa6coa  (cytosol)
   Genes: peg.2 or peg.364

542. glutathione:NADP+ oxidoreductase (rxn00086), EC 1.8.1.7
   NADP + 2 GSH ⇌ NADPH + H+ + Oxidized glutathione  (cytosol)
   Genes: peg.152

543. potassium transport out via proton antiport (rxn05596), EC 2.A.37.-.-
   H+ [extracellular] + K+ [cytosol] ⇌ H+ [cytosol] + K+ [extracellular]
   Genes: peg.595 or peg.691

544. FACOAL150(anteiso) (rxn05248), EC 6.2.1.3
   ATP + CoA + H+ + fa4 → PPi + AMP + fa4coa  (cytosol)
   Genes: peg.2 or peg.364

545. Dipeptide transport via ABC system (cgly) (rxn05539), EC 3.6.3.23, 3.A.1.5.-
   H2O [cytosol] + ATP [cytosol] + Cys-Gly [extracellular] → ADP [cytosol] + Phosphate [cytosol] + H+ [cytosol] + Cys-Gly [cytosol]
   Genes: (peg.1076 and peg.1077 and peg.1078 and peg.1079 and peg.1080) or (peg.1131 and peg.1132 and peg.1133 and peg.1134)

546. Gly-Phe ABC transporters (rxn12850), EC 3.A.1.5.-
   H2O [cytosol] + ATP [cytosol] + Gly-Phe [extracellular] → ADP [cytosol] + Phosphate [cytosol] + Gly-Phe [cytosol]
   Genes: (peg.1076 and peg.1077 and peg.1078 and peg.1079 and peg.1080) or (peg.1131 and peg.1132 and peg.1133 and peg.1134)

547. Thiamin-ABC transport (rxn05177), EC 7.6.2.p
   H2O [cytosol] + ATP [cytosol] + Thiamin [extracellular] → ADP [cytosol] + Phosphate [cytosol] + H+ [cytosol] + Thiamin [cytosol]
   Genes: peg.981 and peg.982 and peg.983

548. 2',3'-Cyclic AMP 3'-nucleotidohydrolase (rxn02521), EC 3.1.4.16
   H2O + 2',3'-Cyclic AMP → 3'-AMP  (cytosol)
   Genes: peg.554

549. palmitoyl-lipoteichoic acid synthesis (n=24), linked, N-acetylglucosamine substituted (rxn10307), EC 2.7.8.-
   24 UDP-N-acetylglucosamine + Palmitoyllipoteichoic acid (n=24), linked, unsubstituted ⇌ 24 UDP + Palmitoyllipoteichoic acid (n=24), linked, N-acetyl-D-glucosamine  (cytosol)
   Genes: peg.1629

550. myristoyl-lipoteichoic acid synthesis (n=24), linked, N-acetylglucosamine substituted (rxn10308), EC 2.7.8.-
   24 UDP-N-acetylglucosamine + Myristoyllipoteichoic acid (n=24), linked, unsubstituted ⇌ 24 UDP + Myristoyllipoteichoic acid (n=24), linked, N-acetyl-D-glucosamine  (cytosol)
   Genes: peg.1629

551. FACOAL150(ISO) (rxn05249), EC 6.2.1.3
   ATP + CoA + H+ + fa3 → PPi + AMP + fa3coa  (cytosol)
   Genes: peg.2 or peg.364

552. P1,P4-Bis(5'-nucleosyl)-tetraphosphate nucleotidebisphosphohydrolase (rxn00095), EC 3.6.1.41
   H2O + AppppA → 2 ADP  (cytosol)
   Genes: peg.522

553. Thymidine ion-coupled transport (rxn05200)
   H+ [extracellular] + Thymidine [extracellular] ⇌ H+ [cytosol] + Thymidine [cytosol]
   Genes: peg.490

554. Putrescine-ABC transport (rxn05163), EC 3.6.3.31
   H2O [cytosol] + ATP [cytosol] + Putrescine [extracellular] → ADP [cytosol] + Phosphate [cytosol] + H+ [cytosol] + Putrescine [cytosol]
   Genes: (peg.1280 and peg.1281 and peg.1282 and peg.1283) or peg.469

555. (S)-Dihydroorotate:oxygen oxidoreductase (rxn01360), EC 1.3.3.1
   O2 + S-Dihydroorotate → H2O2 + Orotate  (cytosol)
   Genes: peg.1337

556. anteisoheptadecanoyl-lipoteichoic acid synthesis (n=24), linked, N-acetylglucosamine substituted (rxn10311), EC 2.7.8.-
   24 UDP-N-acetylglucosamine + Anteisoheptadecanoyllipoteichoic acid (n=24), linked, unsubstituted ⇌ 24 UDP + Anteisoheptadecanoyllipoteichoic acid (n=24), linked, N-acetyl-D-glucosamine  (cytosol)
   Genes: peg.1629

557. trans,trans-Farnesyl-diphosphate:isopentenyl-diphosphate (rxn01486), EC 2.5.1.29
   Isopentenyldiphosphate + Farnesyldiphosphate → PPi + Geranylgeranyl diphosphate  (cytosol)
   Genes: peg.1372 or peg.848

558. GGTT (rxn05287), EC 2.5.1.81
   Isopentenyldiphosphate + Geranylgeranyl diphosphate → PPi + pendp  (cytosol)
   Genes: peg.1372 or peg.848

559. PPTT (rxn03892), EC 2.5.1.33
   Isopentenyldiphosphate + pendp → PPi + all-trans-Hexaprenyl diphosphate  (cytosol)
   Genes: peg.1372 or peg.848

560. trans-hexaprenyltranstransferase (rxn03891), EC 2.5.1.30
   Isopentenyldiphosphate + all-trans-Hexaprenyl diphosphate → PPi + all-trans-Heptaprenyl diphosphate  (cytosol)
   Genes: peg.1372 or peg.848

561. rxn12008, EC 2.5.1.-
   Isopentenyldiphosphate + all-trans-Heptaprenyl diphosphate → PPi + Farnesylfarnesylgeraniol  (cytosol)
   Genes: peg.1372 or peg.848

562. 1,4-dihydroxy-2-naphthoate octaprenyltransferase (rxn08333), EC 2.5.1.74
   H+ + 1-4-Dihydroxy-2-naphthoate + Farnesylfarnesylgeraniol → CO2 + PPi + 2-Demethylmenaquinol 8  (cytosol)
   Genes: peg.480

563. Hydroxypyruvate ketol-isomerase (rxn01015), EC 5.3.1.22
   Hydroxypyruvate ⇌ Tartronate semialdehyde  (cytosol)
   Genes: peg.977

564. Dipeptide transport via ABC system (ala-thr) (rxn05545), EC 3.A.1.5.-
   H2O [cytosol] + ATP [cytosol] + ala-L-Thr-L [extracellular] → ADP [cytosol] + Phosphate [cytosol] + H+ [cytosol] + ala-L-Thr-L [cytosol]
   Genes: (peg.1076 and peg.1077 and peg.1078 and peg.1079 and peg.1080) or (peg.1131 and peg.1132 and peg.1133 and peg.1134)

565. Lysophospholipase L1 (2-acylglycerophosphoethanolamine, n-C18:0) (periplasm) (rxn10369), EC 3.1.1.5
   H2O + H+ + L-2-Lysophosphatidylethanolamine → Glycerophosphoethanolamine + ocdca_C18H35O2  (cytosol)
   Genes: peg.615

566. Potassium uptake (rxn05206), EC 1.A.1.-.-
   K+ [extracellular] ⇌ K+ [cytosol]
   Genes: peg.185

567. adenylate kinase (Inorganic triphosphate) (rxn10052), EC 2.7.4.3
   AMP + H+ + Triphosphate ⇌ ADP + PPi  (cytosol)
   Genes: peg.326

568. Carbonic acid hydro-lyase (rxn00102), EC 4.2.1.1
   H+ + H2CO3 ⇌ H2O + CO2  (cytosol)
   Genes: peg.1239

569. D-Methionine-ABC transport (rxn05183), EC 7.4.2.j
   H2O [cytosol] + ATP [cytosol] + D-Methionine [extracellular] → ADP [cytosol] + Phosphate [cytosol] + H+ [cytosol] + D-Methionine [cytosol]
   Genes: peg.589 and peg.590

570. 5'-nucleotidase (dUMP) (rxn01521), EC 3.1.3.5
   H2O + dUMP → Phosphate + H+ + Deoxyuridine  (cytosol)
   Genes: peg.196 or peg.671

571. Dipeptide transport via ABC system (ala-glu) (rxn05541), EC 3.A.1.5.-
   H2O [cytosol] + ATP [cytosol] + ala-L-glu-L [extracellular] → ADP [cytosol] + Phosphate [cytosol] + H+ [cytosol] + ala-L-glu-L [cytosol]
   Genes: (peg.1076 and peg.1077 and peg.1078 and peg.1079 and peg.1080) or (peg.1131 and peg.1132 and peg.1133 and peg.1134)

572. Dipeptide transport via ABC system (gly-gln) (rxn05547), EC 3.6.3.23, 3.A.1.5.-
   H2O [cytosol] + ATP [cytosol] + Gly-Gln [extracellular] → ADP [cytosol] + Phosphate [cytosol] + H+ [cytosol] + Gly-Gln [cytosol]
   Genes: (peg.1076 and peg.1077 and peg.1078 and peg.1079 and peg.1080) or (peg.1131 and peg.1132 and peg.1133 and peg.1134)

573. Dipeptide transport via ABC system (gly-pro-L) (rxn05538), EC 3.A.1.5.-
   H2O [cytosol] + ATP [cytosol] + gly-pro-L [extracellular] → ADP [cytosol] + Phosphate [cytosol] + H+ [cytosol] + gly-pro-L [cytosol]
   Genes: (peg.1076 and peg.1077 and peg.1078 and peg.1079 and peg.1080) or (peg.1131 and peg.1132 and peg.1133 and peg.1134)

574. aminopeptidase (rxn12638), EC 3.4.11.2
   H2O + gly-pro-L → Glycine + H+ + L-Proline  (cytosol)
   Genes: peg.1530 or peg.1618 or peg.1634 or peg.645

575. L-Methionine ABC transport (rxn05219), EC 3.6.3.22
   H2O [cytosol] + ATP [cytosol] + L-Methionine [extracellular] → ADP [cytosol] + Phosphate [cytosol] + L-Methionine [cytosol] + H+ [cytosol]
   Genes: peg.589 and peg.590

576. Branched chain amino acid:H+ symporter (Isoleucine) (rxn05244)
   H+ [extracellular] + L-Isoleucine [extracellular] ⇌ H+ [cytosol] + L-Isoleucine [cytosol]
   Genes: peg.216

577. Nicotinate D-ribonucleotide phosphohydrolase (rxn02400), EC 3.1.3.5
   H2O + Nicotinate ribonucleotide → Phosphate + H+ + Nicotinate D-ribonucleoside  (cytosol)
   Genes: peg.196

578. hydrogenase (ubiquinone-8: 2 protons) (rxn10118), EC 1.18.99.1
   2 H+ [cytosol] + H2 [cytosol] + Ubiquinone-8 [cytosol] → 2 H+ [extracellular] + Ubiquinol-8 [cytosol]
   Genes: peg.1033

579. isotetradecanoyl-lipoteichoic acid synthesis (n=24), linked, N-acetylglucosamine substituted (rxn10312), EC 2.7.8.-
   24 UDP-N-acetylglucosamine + Isotetradecanoyllipoteichoic acid (n=24), linked, unsubstituted ⇌ 24 UDP + Isotetradecanoyllipoteichoic acid (n=24), linked, N-acetyl-D-glucosamine  (cytosol)
   Genes: peg.1629

580. Dipeptide transport via ABC system (gly-asn) (rxn05546), EC 3.A.1.5.-
   H2O [cytosol] + ATP [cytosol] + gly-asn-L [extracellular] → ADP [cytosol] + Phosphate [cytosol] + H+ [cytosol] + gly-asn-L [cytosol]
   Genes: (peg.1076 and peg.1077 and peg.1078 and peg.1079 and peg.1080) or (peg.1131 and peg.1132 and peg.1133 and peg.1134)

581. Pyrophosphate phosphohydrolase (rxn00001), EC 3.6.1.1
   H2O + PPi → 2 Phosphate + 2 H+  (cytosol)
   Genes: peg.118

582. isopentadecanoyl-lipoteichoic acid synthesis (n=24), linked, N-acetylglucosamine substituted (rxn10313), EC 2.7.8.-
   24 UDP-N-acetylglucosamine + Isopentadecanoyllipoteichoic acid (n=24), linked, unsubstituted ⇌ 24 UDP + Isopentadecanoyllipoteichoic acid (n=24), linked, N-acetyl-D-glucosamine  (cytosol)
   Genes: peg.1629

583. PIt6 (rxn05312), EC 2.A.20.-.-
   Phosphate [cytosol] + H+ [cytosol] → Phosphate [extracellular] + H+ [extracellular]
   Genes: peg.1520

584. FACOAL170(anteiso) (rxn05251), EC 6.2.1.3
   ATP + CoA + H+ + fa12 → PPi + AMP + fa12coa  (cytosol)
   Genes: peg.2 or peg.364

585. O-Succinylbenzoyl-CoA 1,4-dihydroxy-2-naphthoate-lyase (rxn02898), EC 4.1.3.36
   Succinylbenzoyl-CoA → CoA + 1-4-Dihydroxy-2-naphthoate  (cytosol)
   Genes: peg.934

586. Phosphoenolpyruvate:UDP-N-acetyl-D-glucosamine (rxn00461), EC 2.5.1.7
   UDP-N-acetylglucosamine + Phosphoenolpyruvate ⇌ Phosphate + H+ + UDP-N-acetylglucosamine enolpyruvate  (cytosol)
   Genes: peg.1038

587. UDP-N-acetylmuramate:NADP+ oxidoreductase (rxn02285), EC 1.1.1.158
   NADPH + H+ + UDP-N-acetylglucosamine enolpyruvate → NADP + UDP-MurNAc  (cytosol)
   Genes: peg.253

588. Dipeptide transport via ABC system (ala-gln) (rxn05540), EC 3.6.3.23, 3.A.1.5.-
   H2O [cytosol] + ATP [cytosol] + Ala-Gln [extracellular] → ADP [cytosol] + Phosphate [cytosol] + H+ [cytosol] + Ala-Gln [cytosol]
   Genes: (peg.1076 and peg.1077 and peg.1078 and peg.1079 and peg.1080) or (peg.1131 and peg.1132 and peg.1133 and peg.1134)

589. D-AlanineD-Alanine ligase (ADP-forming) (rxn00851), EC 6.3.2.4
   ATP + 2 D-Alanine → ADP + Phosphate + H+ + Ala-Ala  (cytosol)
   Genes: peg.1093

590. UDP-N-acetylmuramoyl-L-alanyl-D-glutamyl-meso-2,6- (rxn03164), EC 6.3.2.10
   ATP + Ala-Ala + UDP-N-acetylmuramoyl-L-alanyl-D-gamma-glutamyl-meso-2-6-diaminopimelate → ADP + Phosphate + H+ + UDP-N-acetylmuramoyl-L-alanyl-D-glutamyl-6-carboxy-L-lysyl-D-alanyl- D-alanine  (cytosol)
   Genes: peg.1087

591. dihydoorotic acid dehydrogenase (quinone8) (rxn08335), EC 1.3.3.1
   S-Dihydroorotate + Ubiquinone-8 → Orotate + Ubiquinol-8  (cytosol)
   Genes: peg.1337

592. L-valine transport in via proton symport (rxn05669)
   H+ [extracellular] + L-Valine [extracellular] ⇌ H+ [cytosol] + L-Valine [cytosol]
   Genes: peg.216

593. Deoxycytidine ion-coupled transport (rxn05205)
   H+ [extracellular] + Deoxycytidine [extracellular] ⇌ H+ [cytosol] + Deoxycytidine [cytosol]
   Genes: peg.490

594. ATP phosphohydrolase (protein-secreting) (rxn00062), EC 3.6.1.3
   H2O + ATP → ADP + Phosphate + H+  (cytosol)
   Genes: none (spontaneous)

595. 2-Oxo-4-methyl-3-carboxypentanoate decarboxylation (rxn01208)
   H+ + 2-isopropyl-3-oxosuccinate → CO2 + 4MOP  (cytosol)
   Genes: none (spontaneous)

596. 4-Methyl-2-oxopentanoate:NAD+ oxidoreductase (rxn01207), EC 1.2.1.25
   NAD + CoA + 4MOP ⇌ NADH + CO2 + Isovaleryl-CoA  (cytosol)
   Genes: GAP FILLING

597. rxn04132
   H2O + 5-Hydroxyisourate → CO2 + (R)-Allantoin  (cytosol)
   Genes: none (spontaneous)

598. rxn04133
   H2O + 5-Hydroxyisourate → CO2 + (S)(+)-Allantoin_C4H6N4O3  (cytosol)
   Genes: none (spontaneous)

599. H2Ot5 (rxn05319)
   H2O [cytosol] → H2O [extracellular]
   Genes: none (spontaneous)

600. CO2 transport via diffusion (rxn05467)
   CO2 [extracellular] ⇌ CO2 [cytosol]
   Genes: none (spontaneous)

601. O2 transport via diffusion (rxn05468)
   O2 [extracellular] ⇌ O2 [cytosol]
   Genes: none (spontaneous)

602. L-glutamate 5-semialdehyde dehydratase (spontaneous) (rxn02374)
   L-Glutamate5-semialdehyde → H2O + H+ + 1-Pyrroline-5-carboxylate  (cytosol)
   Genes: none (spontaneous)

603. rxn05116
   H+ + 2-Amino-3-oxo-4-phosphonooxybutyrate → CO2 + 3-Amino-2-oxopropyl phosphate  (cytosol)
   Genes: none (spontaneous)

604. rxn03012, EC 3.5.99.-
   L-2-Amino-6-oxopimelate → H2O + H+ + tetrahydrodipicolinate  (cytosol)
   Genes: none (spontaneous)

605. carbamate hydro-lyase (rxn05064), EC 4.2.1.104
   2 H+ + Carbamate ⇌ CO2 + NH3  (cytosol)
   Genes: none (spontaneous)

606. rxn00574
   2 H+ + Nitrate → H2O + Nitrite  (cytosol)
   Genes: none (spontaneous)

607. L-2-amino-3-oxobutanoate decarboxylation (spontaneous) (rxn02666)
   H+ + L-2-Amino-acetoacetate → CO2 + Aminoacetone  (cytosol)
   Genes: none (spontaneous)

608. rxn04457
   H+ + 5-Hydroxy-2-oxo-4-ureido-2,5-dihydro-1H-imidazole-5-carboxylate → CO2 + (R)-Allantoin  (cytosol)
   Genes: none (spontaneous)

609. rxn04456, EC 4.1.1.-
   H+ + 5-Hydroxy-2-oxo-4-ureido-2,5-dihydro-1H-imidazole-5-carboxylate → CO2 + (S)(+)-Allantoin_C4H6N4O3  (cytosol)
   Genes: none (spontaneous)

610. 2-Aminoadipate 6-semialdehyde (rxn01664), EC 1.4.1.18
   2-Aminoadipate 6-semialdehyde → H2O + H+ + delta1-Piperideine-6-L-carboxylate  (cytosol)
   Genes: none (spontaneous)

611. 6-Amino-2-oxohexanoate cyclation (rxn02916)
   2-Oxo-6-aminocaproate → H2O + H+ + delta1-Piperideine-2-carboxylate  (cytosol)
   Genes: none (spontaneous)

612. Urea transport via facilitate diffusion (rxn05667)
   Urea [extracellular] ⇌ Urea [cytosol]
   Genes: none (spontaneous)

613. magnesium transport via ABC system (rxn10571), EC 3.6.3.2, 7.2.2.m
   H2O [cytosol] + ATP [cytosol] + Mg [extracellular] → ADP [cytosol] + Phosphate [cytosol] + H+ [cytosol] + Mg [cytosol]
   Genes: UNIVERSAL

614. Fe3+-ABC transport (rxn05195), EC 3.6.3.30, 7.2.2.e
   H2O [cytosol] + ATP [cytosol] + fe3 [extracellular] → ADP [cytosol] + Phosphate [cytosol] + H+ [cytosol] + fe3 [cytosol]
   Genes: UNIVERSAL

615. Fe(II):oxygen oxidoreductase (rxn00056), EC 1.16.3.1
   O2 + 4 H+ + 4 Fe2+ ⇌ 2 H2O + 4 fe3  (cytosol)
   Genes: peg.1285

616. iron (II) transport via ABC system (rxn05555)
   H2O [cytosol] + ATP [cytosol] + Fe2+ [extracellular] → ADP [cytosol] + Phosphate [cytosol] + H+ [cytosol] + Fe2+ [cytosol]
   Genes: UNIVERSAL

617. dTDP-4-dehydro-6-deoxy-D-glucose 3,5-epimerase (rxn02000), EC 5.1.3.13
   dTDP-4-oxo-6-deoxy-D-glucose ⇌ dTDP-4-oxo-L-rhamnose  (cytosol)
   Genes: INITIAL GAP FILLING

618. dTDP-6-deoxy-L-mannose:NADP+ 4-oxidoreductase (rxn02003), EC 1.1.1.133
   NADP + dTDP-rhamnose ⇌ NADPH + H+ + dTDP-4-oxo-L-rhamnose  (cytosol)
   Genes: INITIAL GAP FILLING

619. heptosyltransferase I (LPS core synthesis) (rxn08710), EC 2.4.1.-
   kdo2-lipid a + ADP-L-glycero-D-manno-heptose ⇌ ADP + heptosyl-kdo2-lipidA  (cytosol)
   Genes: INITIAL GAP FILLING

620. heptosyltransferase II (LPS core synthesis) (rxn08711), EC 2.4.1.-
   ADP-L-glycero-D-manno-heptose + heptosyl-kdo2-lipidA ⇌ ADP + heptosyl-heptosyl-kdo2-lipidA  (cytosol)
   Genes: peg.1062 or peg.246 or peg.494

621. LPS heptose kinase I (LPS core synthesis) (rxn08708), EC 2.7.-.-
   ATP + heptosyl-heptosyl-kdo2-lipidA ⇌ ADP + phospho-heptosyl-heptosyl-kdo2-lipidA  (cytosol)
   Genes: INITIAL GAP FILLING

622. heptosyltransferase III (LPS core synthesis) (rxn08712), EC 2.4.1.-
   ADP-L-glycero-D-manno-heptose + phospho-heptosyl-heptosyl-kdo2-lipidA ⇌ ADP + heptosyl-phospho-heptosyl-heptosyl-kdo2-lipidA  (cytosol)
   Genes: INITIAL GAP FILLING

623. LPS heptose kinase II (LPS core synthesis) (rxn08709)
   ATP + heptosyl-phospho-heptosyl-heptosyl-kdo2-lipidA ⇌ ADP + phospho-heptosyl-phospho-heptosyl-heptosyl-kdo2-lipidA  (cytosol)
   Genes: INITIAL GAP FILLING

624. 3-deoxy-D-manno-octulosonic acid transferase III (LPS core biosynthesis) (rxn08954)
   CMP-KDO + phospho-heptosyl-phospho-heptosyl-heptosyl-kdo2-lipidA ⇌ CMP + kdo-phospho-heptosyl-phospho-heptosyl-heptosyl-kdo2-lipidA  (cytosol)
   Genes: INITIAL GAP FILLING

625. glycolaldehyde:NAD+ oxidoreductase (rxn00979), EC 1.2.1.21
   H2O + NAD + Glycolaldehyde ⇌ NADH + 2 H+ + Glycolate  (cytosol)
   Genes: GAP FILLING

626. (S)-2-Hydroxy-acid:oxygen 2-oxidoreductase (rxn00333), EC 1.1.3.15
   O2 + Glycolate → H2O2 + Glyoxalate  (cytosol)
   Genes: GAP FILLING

627. 2-Amino-4-hydroxy-6-(erythro-1,2,3-trihydroxypropyl) (rxn03167), EC 3.1.3.1
   3 H2O + 7,8-Dihydroneopterin 3'-triphosphate → 3 Phosphate + 3 H+ + Dihydroneopterin  (cytosol)
   Genes: GAP FILLING

628. 4-amino-4-deoxychorismate pyruvate-lyase (rxn03841), EC 4.1.3.38
   ADC → Pyruvate + H+ + ABEE  (cytosol)
   Genes: GAP FILLING

629. pyrimidine phosphatase (rxn05039), EC 3.1.3.-
   H2O + 5-Amino-6--5-phosphoribitylaminouracil → Phosphate + H+ + 4--1-D-Ribitylamino-5-aminouracil  (cytosol)
   Genes: GAP FILLING

630. (S)-2-methylbutanoyl-CoA:enzyme N6-(dihydrolipoyl)lysine (rxn06335), EC 2.3.1.168
   Dihydrolipoamide + 2-Methylbutyryl-CoA ⇌ CoA + S-(2-Methylbutanoyl)-dihydrolipoamide-E  (cytosol)
   Genes: GAP FILLING

631. rxn07435, EC 1.2.4.4
   Lipoamide + 2-Methyl-1-hydroxybutyl-TPP ⇌ TPP + S-(2-Methylbutanoyl)-dihydrolipoamide-E  (cytosol)
   Genes: GAP FILLING

632. rxn07434, EC 1.2.4.4
   TPP + H+ + 3MOP → CO2 + 2-Methyl-1-hydroxybutyl-TPP  (cytosol)
   Genes: GAP FILLING

633. Copper transport via ABC system (rxn10481)
   H2O [cytosol] + ATP [cytosol] + Cu2+ [extracellular] → ADP [cytosol] + Phosphate [cytosol] + Cu2+ [cytosol] + H+ [cytosol]
   Genes: GAP FILLING

634. Ca ATPase (rxn10821)
   H2O [cytosol] + ATP [cytosol] + 2 Ca2+ [cytosol] ⇌ ADP [cytosol] + Phosphate [cytosol] + 2 Ca2+ [extracellular] + H+ [extracellular]
   Genes: GAP FILLING

635. cpd00155 phosphorylase (rxn05740), EC 2.4.1.1
   Phosphate + H+ + Glycogen ⇌ Glucose-1-phosphate + glycogen(n-1)  (cytosol)
   Genes: peg.1297

636. dTTP:alpha-D-glucose-1-phosphate thymidylyltransferase (rxn01675), EC 2.7.7.24
   Glucose-1-phosphate + TTP ⇌ PPi + dTDPglucose  (cytosol)
   Genes: GAP FILLING

637. glycogen synthase (ADPGlc) (rxn08615), EC 2.4.1.21
   ADPglucose + glycogen(n-1) ⇌ ADP + Glycogen  (cytosol)
   Genes: peg.1296

638. D-Ribose ABC transport (rxn05160), EC 3.6.3.17
   H2O [cytosol] + ATP [cytosol] + D-Ribose [extracellular] → ADP [cytosol] + Phosphate [cytosol] + H+ [cytosol] + D-Ribose [cytosol]
   Genes: peg.472 and peg.473 and peg.474 and peg.475

639. D-ribose transport out via ABC system (rxn05644), EC 3.A.1.2.-
   H2O [cytosol] + ATP [cytosol] + D-Ribose [cytosol] → ADP [cytosol] + Phosphate [cytosol] + H+ [cytosol] + D-Ribose [extracellular]
   Genes: peg.472 and peg.473 and peg.474 and peg.475